Cardiolipin Biosynthesis CL(14:1(11Z)/15:0/15:1(9Z)/18:1(11Z)) (SMP0008873, PW009731)

Organism: Saccharomyces cerevisiae
Category: Metabolite Pathway / Metabolic

Summary:
The biosynthesis of cardiolipin (CL) begins in the endoplasmic reticulum. Glycerone phosphate interacts with an NADPH resulting in the release of NADP and glycerol 3-phosphate. Glycerol 3-phosphate reacts with glycerol-3-phosphate O-acyltransferase resulting in the release of 1-acyl-sn-glycerol 3-phosphate (lysophosphatidic acid or LysoPA). The resulting compound reacts with an acyl-CoA via lysophosphatidate acyltransferase, resulting in the release of a phosphatidic acid (PA or 1,2-diacyl-sn-glycerol 3-phosphate). Phosphatidic acid is transported to the mitochondrial outer membrane. Once in, it gets transported into the mitochondrial inner membrane. The phosphatidic acid reacts with cytidine triphosphate through a phosphatidate cytidyltransferase resulting in the release of a CDP-diacylglycerol (CDP-DG). The resulting compound reacts with a glycerol 3-phosphate through a CDP-diacylglycerol-glycerol-3-phosphate 3-phosphatidyltransferase resulting in the release of cytidine monophosphate and phosphatidylglycerophosphate (PGP). PGP reacts with phosphatidylglycerophosphatase GEP4 resulting in the release of phosphatidylglycerol (PG). PG reacts with a CDP-DG through a cardiolipin synthase resulting in the release of CL and cytidine monophosphate. Cardiolipin remodelling begins with the removal of an acyl chain to form 1-monolysocardiolipin (1-MLCL) via the lipase Cld1p. This is followed by the enzyme Taz1p transferring an acyl chain from a phospholipid (e.g. phosphatidylcholine) to reform cardiolipin.

Steps:
1. Hydrogen Ion + Glycerone phosphate + NADPH => NADP + Glycerol 3-phosphate
2. (2E)-Hexadecenoyl-CoA + Glycerol 3-phosphate => Coenzyme A + 1-palmitoylglycerol 3-phosphate; enzyme: Glycerol-3-phosphate O-acyltransferase (GPT2, SCT1)
3. Palmityl-CoA + 1-palmitoylglycerol 3-phosphate => Coenzyme A + PA(14:1(11Z)/15:0); enzyme: oleoyl-CoA: lysophosphatidate acyltransferase (LOA1, ALE1, TGL4, SLC1, TGL5)
4. Transport: PA(14:1(11Z)/15:0) [Mitochondrial Outer Membrane] => PA(14:1(11Z)/15:0) [Inner Membrane]; transporter: Ups1/Mdm35p heterodimer (UPS1, MDM35)
5. Transport: PA(14:1(11Z)/15:0) [Endoplasmic Reticulum] => PA(14:1(11Z)/15:0) [Mitochondrial Outer Membrane]; transporter: ERMES COMPLEX (MMM1, MDM12, MDM10, MDM34)
6. Cytidine triphosphate + Hydrogen Ion + PA(14:1(11Z)/15:0) => CDP-DG(14:1(11Z)/15:0) + Pyrophosphate; enzyme: Phosphatidate cytidylyltransferase (CDS1, TAM41); EC 2.7.7.41
7. CDP-DG(14:1(11Z)/15:0) + Glycerol 3-phosphate => Cytidine monophosphate + PGP(16:0/16:0) + Hydrogen Ion; enzyme: CDP-diacylglycerol--glycerol-3-phosphate 3-phosphatidyltransferase (PGS1); EC 2.7.8.5
8. Water + PGP(16:0/16:0) => PG(16:0/16:0) + Phosphate; enzyme: Phosphatidylglycerophosphatase GEP4, mitochondrial (GEP4); EC 3.1.3.27
9. PG(16:0/16:0) + CDP-DG(15:1(9Z)/18:1(11Z)) => Cytidine monophosphate + CL(14:1(11Z)/15:0/15:1(9Z)/18:1(11Z)) + Hydrogen Ion; enzyme: Cardiolipin synthase (CMP-forming) (CRD1); EC 2.7.8.41
10. CL(14:1(11Z)/15:0/15:1(9Z)/18:1(11Z)) => CL(14:1(11Z)/15:0/15:1(9Z)/18:1(11Z)) (the change is not specified)
11. CL(14:1(11Z)/15:0/15:1(9Z)/18:1(11Z)) => 1-MLCL(0:0/16:0/16:0/16:0); enzyme: lipase Cldp1 (CENPK1137D_3078)
12. 1-MLCL(0:0/16:0/16:0/16:0) => 2-MLCL(16:0/16:0/16:0/0:0)
13. 2-MLCL(16:0/16:0/16:0/0:0) => 2-MLCL(16:0/16:0/16:0/0:0) (the change is not specified)
14. 2-MLCL(16:0/16:0/16:0/0:0) => CL(14:1(11Z)/15:0/15:1(9Z)/18:1(11Z)); enzyme: transacylase Taz1p (CENPK1137D_1833)

Proteins:
Glycerol-3-phosphate O-acyltransferase 2 (GPT2, P36148); Glycerol-3-phosphate O-acyltransferase 1 (SCT1, P32784); acyl-CoA:lyso-phospholipid acyltransferase (ALE1, Q08548); Probable 1-acyl-sn-glycerol-3-phosphate acyltransferase (SLC1, P33333); Lipase 4 (TGL4, P36165); Lysophosphatidic acid:oleoyl-CoA acyltransferase 1 (LOA1, Q06508); Lipase 5 (TGL5, Q12043); CDP-diacylglycerol--glycerol-3-phosphate 3-phosphatidyltransferase (PGS1, P25578); Phosphatidate cytidylyltransferase, mitochondrial (TAM41, P53230); Phosphatidylglycerophosphatase GEP4, mitochondrial (GEP4, P38812); Protein UPS1, mitochondrial (UPS1, Q05776); Mitochondrial distribution and morphology protein 34 (MDM34, P53083); Phosphatidate cytidylyltransferase (CDS1, P38221); Mitochondrial distribution and morphology protein 35 (MDM35, O60200); Maintenance of mitochondrial morphology protein 1 (MMM1, P41800); Mitochondrial distribution and morphology protein 10 (MDM10, P18409); Mitochondrial distribution and morphology protein 12 (MDM12, Q92328); Cardiolipin synthase (CMP-forming) (CRD1, Q07560); lipase Cldp1 (CENPK1137D_3078, N1P9W4); transacylase Taz1p (CENPK1137D_1833, N1NWI7)

Metabolites:
(2E)-Hexadecenoyl-CoA; 1-MLCL(0:0/16:0/16:0/16:0); 1-palmitoylglycerol 3-phosphate; 2-MLCL(16:0/16:0/16:0/0:0); CDP-DG(14:1(11Z)/15:0); CDP-DG(15:1(9Z)/18:1(11Z)); CL(14:1(11Z)/15:0/15:1(9Z)/18:1(11Z)); Coenzyme A; Cytidine monophosphate; Cytidine triphosphate; Glycerol 3-phosphate; Glycerone phosphate; Hydrogen Ion; NADP; NADPH; PA(14:1(11Z)/15:0); PG(16:0/16:0); PGP(16:0/16:0); Palmityl-CoA; Phosphate; Pyrophosphate; Water

References:
PMID 8196651, PMID 7961476, PMID 15210723, PMID 7476212, PMID 8789261, PMID 9169874, PMID 11544256, PMID 8196765, PMID 24374639, PMID 7608137, PMID 1332308, PMID 8972579, PMID 8203164